One subsystem of Results_151006_Anaerobic_0.25_iMM904_NADcorrected_1127_FTHFLm_Rintala_Anaerobic_g_m_n_c (tlawrence3/Tasmanian-Devil), a genome-scale metabolic model of Saccharomyces cerevisiae S288C: 9 reactions and 9 genes.
The model file names no subsystems; reactions are grouped by the subsystem or pathway that their identifiers have in BiGG, VMH, KEGG or MetaCyc, so a group may be only a fragment of its pathway.

- 3 Hexaprenyl 4 5 dihydroxybenzoate + S Adenosyl L methionine → 3 Hexaprenyl 4 hydroxy 5 methoxybenzoate + S Adenosyl L homocysteine in the mitochondrion. S adenosyl L methionine3 hexaprenyl 4 5 dihydroxylate O methyltransferase  mitochondrial (EC 2.1.1.114), encoded by COQ3 [YOL096C] and COQ4 [YDR204W] and COQ5 [YML110C] and COQ6 [YGR255C] and CAT5 [YOR125C] and COQ8 [YGL119W] and COQ9 [YLR201C].
- 3 Hexaprenyl 4 hydroxy 5 methoxybenzoate → 2 Hexaprenyl 6 methoxyphenol + CO2 in the mitochondrion. 3 Hexaprenyl 4 hydroxy 5 methoxybenzoate decarboxylase  mitochondrial (EC 4.1.1), no gene assigned.
- 2 Hexaprenyl 6 methoxyphenol → 2 Hexaprenyl 6 methoxy 1 4 benzoquinone in the mitochondrion. 2 Hexaprenyl 6 methoxyphenol monooxygenase  mitochondrial, encoded by COQ3 [YOL096C] and COQ4 [YDR204W] and COQ5 [YML110C] and COQ6 [YGR255C] and CAT5 [YOR125C] and COQ8 [YGL119W] and COQ9 [YLR201C].
- 2 Hexaprenyl 6 methoxy 1 4 benzoquinone + S Adenosyl L methionine → 2 hexaprenyl 3 methyl 6 methoxy 1 4 benzoquinone + S Adenosyl L homocysteine in the mitochondrion. 2 hexaprenyl 6 methoxy 1 4 benzoquinone methyltransferase  mitochondrial, encoded by COQ3 [YOL096C] and COQ4 [YDR204W] and COQ5 [YML110C] and COQ6 [YGR255C] and CAT5 [YOR125C] and COQ8 [YGL119W] and COQ9 [YLR201C].
- 2 hexaprenyl 3 methyl 6 methoxy 1 4 benzoquinone → 2 hexaprenyl 3 methyl 5 hydroxy 6 methoxy 1 4 benzoquinone in the mitochondrion. 2 hexaprenyl 3 methyl 6 methoxy 1 4 benzoquinone monooxygenase  mitochondrial, encoded by COQ3 [YOL096C] and COQ4 [YDR204W] and COQ5 [YML110C] and COQ6 [YGR255C] and CAT5 [YOR125C] and COQ8 [YGL119W] and COQ9 [YLR201C].
- 2 hexaprenyl 3 methyl 5 hydroxy 6 methoxy 1 4 benzoquinone + S Adenosyl L methionine → S Adenosyl L homocysteine + Ubiquinone_6 in the mitochondrion. 2 hexaprenyl 3 methyl 5 hydroxy 6 methoxy 1 4 benzoquinone methyltransferase  mitochondrial, encoded by COQ3 [YOL096C] and COQ4 [YDR204W] and COQ5 [YML110C] and COQ6 [YGR255C] and CAT5 [YOR125C] and COQ8 [YGL119W] and COQ9 [YLR201C].
- 3 Hexaprenyl 4 hydroxybenzoate → 3 Hexaprenyl 4 5 dihydroxybenzoate in the cytosol. 3 Hexaprenyl 4 5 dihydroxybenzoate hydroxylase  mitochondrial, no gene assigned.
- Isopentenyl_diphosphate + all trans Pentaprenyl diphosphate → all trans Hexaprenyl diphosphate in the mitochondrion. Trans pentaprenyltranstransferase  mitochondrial (EC 2.5.1.-), encoded by COQ1 [YBR003W].
- 4_Hydroxybenzoate + all trans Hexaprenyl diphosphate → 3 Hexaprenyl 4 hydroxybenzoate in the mitochondrion. Hydroxybenzoate octaprenyltransferase  mitochondrial (EC 2.5.1.39), encoded by COQ2 [YNR041C].

Subsystem: Quinone Biosynthesis